Reactions with no subsystem in Lactiplantibacillus plantarum (part 2 of 2)
Subsystem of Lactobacillus plantarum strain Zhang-LL (Tjmoutinho/Lactobacillus), a genome-scale metabolic model of Lactiplantibacillus plantarum. It holds 280 reactions and 240 genes.

139. 12-methyl-3-oxo-tetra-decanoyl-ACP:NADP+ oxidoreductase, EC 1.1.1.0
   NADPH + H+ + 12-methyl-3-oxo-tetra-decanoyl-ACP => NADP + 12-methyl-3-hydroxy-tetra-decanoyl-ACP  (cytosol)

140. 12-methyl-3-hydroxy-tetra-decanoyl-ACP hydro-lyase, EC 4.2.1.0
   12-methyl-3-hydroxy-tetra-decanoyl-ACP => H2O + 12-methyl-trans-tetra-dec-2-enoyl-ACP  (cytosol)

141. 12-methyl-trans-tetra-dec-2-enoyl-ACP:NAD+ oxidoreductase (A-specific), EC 1.3.1.0
   NADH + H+ + 12-methyl-trans-tetra-dec-2-enoyl-ACP => NAD + 12-methyl-tetra-decanoyl-ACP  (cytosol)
   Genes: 1590_._185_._peg_._1321

142. 12-methyl-tetra-decanoyl-ACP:malonyl-[acyl-carrier-protein] C-acyltransferase (decarboxylating), EC 2.3.1.0
   Malonyl-acyl-carrierprotein- + 12-methyl-tetra-decanoyl-ACP => CO2 + ACP + 14-methyl-3-oxo-hexa-decanoyl-ACP  (cytosol)
   Genes: (1590_._185_._peg_._1311 or 1590_._185_._peg_._459) and 1590_._185_._peg_._1315

143. 14-methyl-3-oxo-hexa-decanoyl-ACP:NADP+ oxidoreductase, EC 1.1.1.0
   NADPH + H+ + 14-methyl-3-oxo-hexa-decanoyl-ACP => NADP + 14-methyl-3-hydroxy-hexa-decanoyl-ACP  (cytosol)

144. 14-methyl-3-hydroxy-hexa-decanoyl-ACP hydro-lyase, EC 4.2.1.0
   14-methyl-3-hydroxy-hexa-decanoyl-ACP => H2O + 14-methyl-trans-hexa-dec-2-enoyl-ACP  (cytosol)

145. 14-methyl-trans-hexa-dec-2-enoyl-ACP:NAD+ oxidoreductase (A-specific), EC 1.3.1.0
   NADH + H+ + 14-methyl-trans-hexa-dec-2-enoyl-ACP => NAD + 14-methyl-hexa-decanoyl-ACP  (cytosol)
   Genes: 1590_._185_._peg_._1321

146. DNA replication
   => DNA replication  (cytosol)
   Genes: 1590_._185_._peg_._1 and 1590_._185_._peg_._1167 and 1590_._185_._peg_._1259 and 1590_._185_._peg_._1275 and 1590_._185_._peg_._1458 and 1590_._185_._peg_._1459 and 1590_._185_._peg_._1466 and 1590_._185_._peg_._1491 and 1590_._185_._peg_._1501 and 1590_._185_._peg_._1502 and 1590_._185_._peg_._1509 and 1590_._185_._peg_._1711 and 1590_._185_._peg_._2 and 1590_._185_._peg_._5 and 1590_._185_._peg_._500 and 1590_._185_._peg_._506 and 1590_._185_._peg_._6 and 1590_._185_._peg_._8 and 1590_._185_._peg_._904

147. ATP:guanidinoethyyl-methyl-phosphate phosphotransferase, EC 2.7.3.7
   ATP + Guanidinoethyl methyl phosphate <=> ADP + H+ + N'-Phosphoguanidinoethyl methyl phosphate  (cytosol)
   Genes: 1590_._185_._peg_._629

148. ATP:D-ribose-5-phosphate 1-phosphotransferase, EC 2.7.1.18
   ATP + H+ + ribose-5-phosphate <=> ADP + Ribose 1,5-bisphosphate  (cytosol)
   Genes: 1590_._185_._peg_._1924

149. isopentadecanoyl-lipoteichoic acid synthesis (n=24), linked, glucose substituted, EC 2.4.1.52
   24 UDP-glucose + Isopentadecanoyllipoteichoic acid (n=24), linked, unsubstituted <=> 24 UDP + Isopentadecanoyllipoteichoic acid (n=24), linked, glucose substituted  (cytosol)
   Genes: 1590_._185_._peg_._1002 or 1590_._185_._peg_._1003 or 1590_._185_._peg_._1004 or 1590_._185_._peg_._995

150. isohexadecanoyl-phosphatidate cytidylyltransferase, EC 2.7.7.41
   CTP + 1,2-diisohexadecanoyl-sn-glycerol 3-phosphate <=> PPi + H+ + CDP-1,2-diisohexadecanoylglycerol  (cytosol)
   Genes: 1590_._185_._peg_._1641

151. rxn03463, EC 2.4.99.8
   CMP-N-acetylneuraminate + GT1a <=> CMP + H+ + GQ1  (cytosol)
   Genes: 1590_._185_._peg_._1247

152. Lactose galactohydrolase, EC 3.2.1.108, 3.2.1.23
   H2O + LACT <=> D-Glucose + Galactose  (cytosol)
   Genes: 1590_._185_._peg_._2807 or 1590_._185_._peg_._2790 or 1590_._185_._peg_._2808 or 1590_._185_._peg_._2790

153. Maltodextrin glucosidase (maltopentaose)
   H2O + Maltopentaose <=> D-Glucose + Maltotetraose  (cytosol)
   Genes: 1590_._185_._peg_._150 or 1590_._185_._peg_._165 or 1590_._185_._peg_._168

154. Maltodextrin glucosidase (maltohexaose)
   H2O + Maltohexaose <=> D-Glucose + Maltopentaose  (cytosol)
   Genes: 1590_._185_._peg_._150 or 1590_._185_._peg_._165 or 1590_._185_._peg_._168

155. Maltodextrin glucosidase (maltotetraose)
   H2O + Maltotetraose <=> D-Glucose + Amylotriose  (cytosol)
   Genes: 1590_._185_._peg_._150 or 1590_._185_._peg_._165 or 1590_._185_._peg_._168

156. D-glucose aldose-ketose-isomerase, EC 5.3.1.5
   D-Glucose <=> D-Fructose  (cytosol)
   Genes: 1590_._185_._peg_._2039

157. ATP:D-fructose 6-phosphotransferase, EC 2.7.1.1, 2.7.1.4
   ATP + D-Fructose <=> ADP + H+ + D-fructose-6-phosphate  (cytosol)
   Genes: 1590_._185_._peg_._160

158. ITP:D-fructose-6-phosphate 1-phosphotransferase, EC 2.7.1.11
   ITP + D-fructose-6-phosphate <=> H+ + IDP + D-fructose-1,6-bisphosphate  (cytosol)
   Genes: 1590_._185_._peg_._1020 or 1590_._185_._peg_._779

159. UTP:D-fructose-6-phosphate 1-phosphotransferase, EC 2.7.1.11
   UTP + D-fructose-6-phosphate <=> UDP + H+ + D-fructose-1,6-bisphosphate  (cytosol)
   Genes: 1590_._185_._peg_._1020 or 1590_._185_._peg_._779

160. ADP:D-fructose-6-phosphate 1-phosphotransferase, EC 2.7.1.146
   ADP + D-fructose-6-phosphate <=> AMP + 2 H+ + D-fructose-1,6-bisphosphate  (cytosol)
   Genes: 1590_._185_._peg_._1816 or 1590_._185_._peg_._2876

161. CTP:D-fructose-6-phosphate 1-phosphotransferase, EC 2.7.1.11
   CTP + D-fructose-6-phosphate <=> H+ + CDP + D-fructose-1,6-bisphosphate  (cytosol)
   Genes: 1590_._185_._peg_._1020 or 1590_._185_._peg_._779

162. D-Mannitol-1-phosphate:NAD+ 5-oxidoreductase, EC 1.1.1.17
   NAD + D-mannitol-1-phosphate <=> NADH + H+ + D-fructose-6-phosphate  (cytosol)
   Genes: 1590_._185_._peg_._206 or 1590_._185_._peg_._206

163. D-mannose-6-phosphate aldose-ketose-isomerase, EC 5.3.1.8
   D-mannose-6-phosphate <=> D-fructose-6-phosphate  (cytosol)
   Genes: 1590_._185_._peg_._1927

164. D-glucose-6-phosphate aldose-ketose-isomerase, EC 5.3.1.9
   D-glucose-6-phosphate <=> D-fructose-6-phosphate  (cytosol)
   Genes: 1590_._185_._peg_._2039

165. Maltodextrin glucosidase (maltoheptaose)
   H2O + Maltoheptaose <=> D-Glucose + Maltohexaose  (cytosol)
   Genes: 1590_._185_._peg_._150 or 1590_._185_._peg_._165 or 1590_._185_._peg_._168

166. Gal-beta1->3GalNAc-beta1->4Gal-beta1->4Glc-beta1->1'Cer galactohydrolase, EC 3.2.1.23
   H2O + GA1 <=> Galactose + GA2  (cytosol)
   Genes: 1590_._185_._peg_._2790

167. ATP:nucleoside-phosphate phosphotransferase, EC 2.7.4.4
   ATP + Nucleoside phosphate <=> ADP + NDP  (cytosol)
   Genes: 1590_._185_._peg_._1256

168. myristoyl-lipoteichoic acid synthesis (n=24), unlinked, D-alanine substituted
   24 ATP + 24 D-Alanine + Myristoyllipoteichoic acid (n=24), linked, unsubstituted => 24 PPi + 24 AMP + 50 H+ + Myristoyllipoteichoic acid (n=24), linked, D-alanine substituted  (cytosol)
   Genes: 1590_._185_._peg_._1612

169. L-Serine hydro-lyase (adding homocysteine), EC 4.2.1.22
   L-Serine + Homocysteine <=> H2O + Cystathionine  (cytosol)
   Genes: 1590_._185_._peg_._217 or 1590_._185_._peg_._217

170. CDP-diacylglycerol synthetase (n-C14:1), EC 2.7.7.41
   CTP + 1,2-ditetradec-7-enoyl-sn-glycerol 3-phosphate <=> PPi + H+ + CDP-1,2-ditetradec-7-enoylglycerol  (cytosol)
   Genes: 1590_._185_._peg_._1641

171. NADH dehydrogenase (menaquinone-8 & 0 protons), EC 1.6.5.3
   NADH + H+ + Menaquinone 8 => NAD + Menaquinol 8  (cytosol)
   Genes: 1590_._185_._peg_._279

172. quinone reductase, EC 1.6.5.2, 1.6.5.3
   NADH + H+ + 2-Demethylmenaquinone 8 <=> NAD + 2-Demethylmenaquinol 8  (cytosol)
   Genes: 1590_._185_._peg_._279

173. rxn03185, EC 2.4.99.8
   CMP-N-acetylneuraminate + GD1a <=> CMP + H+ + GT1b  (cytosol)
   Genes: 1590_._185_._peg_._1247

174. rxn02687, EC 1.1.1.379, 1.2.1.-
   NAD + (R)-Mandelate <=> NADH + H+ + Benzoylformate  (cytosol)
   Genes: 1590_._185_._peg_._2109

175. ATP:sedoheptulose 1-phosphotransferase, EC 2.7.1.3
   ATP + Volemulose <=> ADP + Sedoheptulose 1-phosphate  (cytosol)
   Genes: 1590_._185_._peg_._690

176. reduced-riboflavin:NAD+ oxidoreductase, EC 1.5.1.30, 1.5.1.41
   NADH + 2 H+ + Riboflavin <=> NAD + Reduced riboflavin  (cytosol)
   Genes: 1590_._185_._peg_._1244

177. 2-Acetolactate carboxy-lyase, EC 4.1.1.5
   H+ + ALCTT => CO2 + ACTN  (cytosol)
   Genes: 1590_._185_._peg_._1622

178. NAD kinase (dTTP), EC 2.7.1.23
   NAD + TTP <=> NADP + H+ + dTDP  (cytosol)
   Genes: 1590_._185_._peg_._1786

179. methionyl aminopeptidase
   H2O + gly-pro-L => Glycine + L-Proline  (cytosol)
   Genes: 1590_._185_._peg_._218 or 1590_._185_._peg_._1240

180. isotetradecanoyl-phosphatidate cytidylyltransferase, EC 2.7.7.41
   CTP + 1,2-diisotetradecanoyl-sn-glycerol 3-phosphate <=> PPi + H+ + CDP-1,2-diisotetradecanoylglycerol  (cytosol)
   Genes: 1590_._185_._peg_._1641

181. lactate oxidation, EC 1.1.2.3
   L-Lactate + Ubiquinone-8 => Pyruvate + Ubiquinol-8  (cytosol)
   Genes: 1590_._185_._peg_._1898 or 1590_._185_._peg_._317 or 1590_._185_._peg_._417 or 1590_._185_._peg_._854 or 1590_._185_._peg_._950

182. 2-Acetolactate pyruvate-lyase (carboxylating), EC 2.2.1.6
   TPP + ALCTT <=> Pyruvate + 2-Hydroxyethyl-ThPP  (cytosol)
   Genes: 1590_._185_._peg_._775

183. Biuret amidohydrolase, EC 3.5.1.84
   H2O + H+ + Biuret <=> CO2 + NH3 + Urea  (cytosol)
   Genes: 1590_._185_._peg_._1734 or 1590_._185_._peg_._2408

184. D-ribose aldose-ketose-isomerase, EC 5.3.1.20
   D-Ribose <=> D-Ribulose  (cytosol)
   Genes: 1590_._185_._peg_._1295

185. isopentadecanoyl-lipoteichoic acid synthesis (n=24), unlinked, D-alanine substituted
   24 ATP + 24 D-Alanine + Isopentadecanoyllipoteichoic acid (n=24), linked, unsubstituted => 24 PPi + 24 AMP + 48 H+ + Isopentadecanoyllipoteichoic acid (n=24), linked, D-alanine substituted  (cytosol)
   Genes: 1590_._185_._peg_._1612

186. 14-methyl-trans-pentadec-2-enoyl-ACP:NAD+ oxidoreductase (A-specific), EC 1.3.1.0
   NADH + H+ + 14-methyl-trans-pentadec-2-enoyl-ACP => NAD + 14-methyl-pentadecanoyl-ACP  (cytosol)
   Genes: 1590_._185_._peg_._1321

187. Undecaprenyl-diphospho-N-acetylmuramoyl-(N-acetylglucosamine)-, EC 6.3.1.2
   ATP + NH3 + Undecaprenyl-diphospho-N-acetylmuramoyl-(N-acetylglucosamine)-L-alanyl-D-glutamyl-L-lysyl-D-alanyl-D-alanine => ADP + Phosphate + H+ + Undecaprenyl-diphospho-N-acetylmuramoyl-(N-acetylglucosamine)-L-alanyl-D-glutaminyl-L-lysyl-D-alanyl-D-alanine  (cytosol)
   Genes: 1590_._185_._peg_._1228

188. 10-methyl-trans-undec-2-enoyl-ACP:NAD+ oxidoreductase (A-specific), EC 1.3.1.0
   NADH + H+ + 10-methyl-trans-undec-2-enoyl-ACP => NAD + 10-methyl-undecanoyl-ACP  (cytosol)
   Genes: 1590_._185_._peg_._1321

189. 10-methyl-undecanoyl-ACP:malonyl-[acyl-carrier-protein] C-acyltransferase (decarboxylating), EC 2.3.1.0
   Malonyl-acyl-carrierprotein- + 10-methyl-undecanoyl-ACP => CO2 + ACP + 12-methyl-3-oxo-tridecanoyl-ACP  (cytosol)
   Genes: (1590_._185_._peg_._1311 or 1590_._185_._peg_._459) and 1590_._185_._peg_._1315

190. 6-methyl-trans-hept-2-enoyl-ACP:NAD+ oxidoreductase (A-specific), EC 1.3.1.0
   NADH + H+ + 6-methyl-trans-hept-2-enoyl-ACP => NAD + 6-methyl-heptanoyl-ACP  (cytosol)
   Genes: 1590_._185_._peg_._1321

191. 6-methyl-heptanoyl-ACP:malonyl-[acyl-carrier-protein] C-acyltransferase (decarboxylating), EC 2.3.1.0
   Malonyl-acyl-carrierprotein- + 6-methyl-heptanoyl-ACP => CO2 + ACP + 8-methyl-3-oxo-nonanoyl-ACP  (cytosol)
   Genes: (1590_._185_._peg_._1311 or 1590_._185_._peg_._459) and 1590_._185_._peg_._1315

192. guanylate kinase (GMP:dATP)
   H+ + dATP + GMP <=> GDP + dADP  (cytosol)
   Genes: 1590_._185_._peg_._1256

193. rxn03282, EC 1.1.1.1
   NAD + 5beta-Cholestane-3alpha,7alpha,26-triol <=> NADH + H+ + 3alpha,7alpha-Dihydroxy-5beta-cholestan-26-al  (cytosol)
   Genes: 1590_._185_._peg_._1305 or 1590_._185_._peg_._2358 or 1590_._185_._peg_._2498 or 1590_._185_._peg_._2881 or 1590_._185_._peg_._293

194. Isomaltose 6-alpha-D-glucanohydrolase, EC 3.2.1.10
   H2O + Brachiose => 2 D-Glucose  (cytosol)
   Genes: 1590_._185_._peg_._150 or 1590_._185_._peg_._165 or 1590_._185_._peg_._168

195. RNA transcription
   => RNA transcription  (cytosol)
   Genes: 1590_._185_._peg_._1274 and 1590_._185_._peg_._1579 and 1590_._185_._peg_._1635 and 1590_._185_._peg_._2901 and 1590_._185_._peg_._32 and 1590_._185_._peg_._33 and 1590_._185_._peg_._785 and 1590_._185_._peg_._786 and 1590_._185_._peg_._818

196. farnesyl-diphosphate:farnesyl-diphosphate farnesyltransferase (4,4'-diapophytoene forming), EC 2.5.1.96
   2 PPi + 2 H+ + Dehydrosqualene => 2 Farnesyldiphosphate  (cytosol)
   Genes: 1590_._185_._peg_._2634

197. N-Methylhexanamide amidohydrolase, EC 3.5.1.39
   H2O + N-Methylhexanamide <=> Methanamine + Hexanoate  (cytosol)
   Genes: 1590_._185_._peg_._1857

198. CDP-diacylglycerol synthetase (n-C12:0), EC 2.7.7.41
   CTP + 1,2-didodecanoyl-sn-glycerol 3-phosphate <=> PPi + H+ + CDP-1,2-didodecanoylglycerol  (cytosol)
   Genes: 1590_._185_._peg_._1641

199. alpha-D-Hexose 1-phosphate 1,6-phosphomutase, EC 5.4.2.2
   alpha-D-Hexose 1-phosphate <=> alpha-D-Hexose 6-phosphate  (cytosol)
   Genes: 1590_._185_._peg_._26 or 1590_._185_._peg_._58

200. aldehyde dehydrogenase (aminoacetaldehyde, NAD)
   H2O + NAD + Aminoacetaldehyde => NADH + Glycine + 2 H+  (cytosol)
   Genes: 1590_._185_._peg_._41

201. isotetradecanoyl-lipoteichoic acid synthesis (n=24), unlinked, D-alanine substituted
   24 ATP + 24 D-Alanine + Isotetradecanoyllipoteichoic acid (n=24), linked, unsubstituted => 24 PPi + 24 AMP + 48 H+ + Isotetradecanoyllipoteichoic acid (n=24), linked, D-alanine substituted  (cytosol)
   Genes: 1590_._185_._peg_._1612

202. aminopeptidase, EC 3.4.13.18
   H2O + Ala-Leu => L-Alanine + L-Leucine  (cytosol)
   Genes: 1590_._185_._peg_._218 or 1590_._185_._peg_._1240

203. Secondary_alcohol:NAD+ oxidoreductase, EC 1.1.1.1
   NAD + Secondary alcohol <=> NADH + H+ + Ketone  (cytosol)
   Genes: 1590_._185_._peg_._1305 or 1590_._185_._peg_._2358 or 1590_._185_._peg_._2498 or 1590_._185_._peg_._2881 or 1590_._185_._peg_._293

204. myristoyl-lipoteichoic acid synthesis (n=24), linked, glucose substituted, EC 2.4.1.52
   24 UDP-glucose + Myristoyllipoteichoic acid (n=24), linked, unsubstituted <=> 24 UDP + Myristoyllipoteichoic acid (n=24), linked, glucose substituted  (cytosol)
   Genes: 1590_._185_._peg_._1002 or 1590_._185_._peg_._1003 or 1590_._185_._peg_._1004 or 1590_._185_._peg_._995

205. Protein biosynthesis
   => Protein biosynthesis  (cytosol)
   Genes: (1590_._185_._peg_._1217 or 1590_._185_._peg_._482) and (1590_._185_._peg_._1371 or 1590_._185_._peg_._733) and (1590_._185_._peg_._1780 or 1590_._185_._peg_._806) and (1590_._185_._peg_._383 or 1590_._185_._peg_._780) and 1590_._185_._peg_._1008 and 1590_._185_._peg_._1062 and 1590_._185_._peg_._11 and 1590_._185_._peg_._1168 and 1590_._185_._peg_._1170 and 1590_._185_._peg_._1171 and 1590_._185_._peg_._1206 and 1590_._185_._peg_._1207 and 1590_._185_._peg_._1237 and 1590_._185_._peg_._1239 and 1590_._185_._peg_._1260 and 1590_._185_._peg_._1268 and 1590_._185_._peg_._1279 and 1590_._185_._peg_._1283 and 1590_._185_._peg_._1581 and 1590_._185_._peg_._1582 and 1590_._185_._peg_._1589 and 1590_._185_._peg_._1596 and 1590_._185_._peg_._1597 and 1590_._185_._peg_._1646 and 1590_._185_._peg_._1709 and 1590_._185_._peg_._1710 and 1590_._185_._peg_._1757 and 1590_._185_._peg_._1839 and 1590_._185_._peg_._1874 and 1590_._185_._peg_._1882 and 1590_._185_._peg_._2300 and 1590_._185_._peg_._344 and 1590_._185_._peg_._361 and 1590_._185_._peg_._392 and 1590_._185_._peg_._424 and 1590_._185_._peg_._429 and 1590_._185_._peg_._476 and 1590_._185_._peg_._477 and 1590_._185_._peg_._487 and 1590_._185_._peg_._488 and 1590_._185_._peg_._7 and 1590_._185_._peg_._788 and 1590_._185_._peg_._789 and 1590_._185_._peg_._792 and 1590_._185_._peg_._793 and 1590_._185_._peg_._794 and 1590_._185_._peg_._795 and 1590_._185_._peg_._796 and 1590_._185_._peg_._797 and 1590_._185_._peg_._798 and 1590_._185_._peg_._799 and 1590_._185_._peg_._800 and 1590_._185_._peg_._801 and 1590_._185_._peg_._802 and 1590_._185_._peg_._803 and 1590_._185_._peg_._804 and 1590_._185_._peg_._805 and 1590_._185_._peg_._807 and 1590_._185_._peg_._808 and 1590_._185_._peg_._809 and 1590_._185_._peg_._810 and 1590_._185_._peg_._811 and 1590_._185_._peg_._812 and 1590_._185_._peg_._816 and 1590_._185_._peg_._817 and 1590_._185_._peg_._819 and 1590_._185_._peg_._832 and 1590_._185_._peg_._833 and 1590_._185_._peg_._9 and 1590_._185_._peg_._907 and 1590_._185_._peg_._908 and 1590_._185_._peg_._909

206. aldehyde dehydrogenase (glyoxylate, NAD)
   H2O + NAD + Glyoxalate <=> NADH + 2 H+ + Oxalate  (cytosol)
   Genes: 1590_._185_._peg_._41

207. CDP-diacylglycerol synthetase (n-C16:1), EC 2.7.7.41
   CTP + 1,2-dihexadec-9-enoyl-sn-glycerol 3-phosphate <=> PPi + H+ + CDP-1,2-dihexadec-9-enoylglycerol  (cytosol)
   Genes: 1590_._185_._peg_._1641

208. anteisopentadecanoyl-phosphatidate cytidylyltransferase, EC 2.7.7.41
   CTP + 1,2-dianteisopentadecanoyl-sn-glycerol 3-phosphate <=> PPi + H+ + CDP-1,2-dianteisopentadecanoylglycerol  (cytosol)
   Genes: 1590_._185_._peg_._1641

209. palmitoyl-lipoteichoic acid synthesis (n=24), unlinked, D-alanine substituted
   24 ATP + 24 D-Alanine + Palmitoyllipoteichoic acid (n=24), linked, unsubstituted => 24 PPi + 24 AMP + 48 H+ + Palmitoyllipoteichoic acid (n=24), linked, D-alanine substituted  (cytosol)
   Genes: 1590_._185_._peg_._1612

210. isohexadecanoyl-lipoteichoic acid synthesis (n=24), unlinked, D-alanine substituted
   24 ATP + 24 D-Alanine + Isohexadecanoyllipoteichoic acid (n=24), linked, unsubstituted => 24 PPi + 24 AMP + 48 H+ + Isohexadecanoyllipoteichoic acid (n=24), linked, D-alanine substituted  (cytosol)
   Genes: 1590_._185_._peg_._1612

211. Maltodextrin glucosidase (dextrin)
   5 H2O + Dextrin => 6 D-Glucose  (cytosol)
   Genes: 1590_._185_._peg_._150 or 1590_._185_._peg_._165 or 1590_._185_._peg_._168

212. anteisopentadecanoyl-lipoteichoic acid synthesis (n=24), linked, glucose substituted, EC 2.4.1.52
   24 UDP-glucose + Anteisopentadecanoyllipoteichoic acid (n=24), linked, unsubstituted <=> 24 UDP + Anteisopentadecanoyllipoteichoic acid (n=24), linked, glucose substituted  (cytosol)
   Genes: 1590_._185_._peg_._1002 or 1590_._185_._peg_._1003 or 1590_._185_._peg_._1004 or 1590_._185_._peg_._995

213. UDPglucosamine 4-epimerase, EC 5.1.3.16
   UDP-glucosamine <=> UDP-galactosamine  (cytosol)
   Genes: 1590_._185_._peg_._1690 or 1590_._185_._peg_._2805 or 1590_._185_._peg_._510

214. Arbutin 6-phosphate glucohydrolase, EC 3.2.1.86
   H2O + Arbutin-6P <=> D-glucose-6-phosphate + Quinol  (cytosol)
   Genes: 1590_._185_._peg_._2272 or 1590_._185_._peg_._2273 or 1590_._185_._peg_._2472 or 1590_._185_._peg_._2539 or 1590_._185_._peg_._2540 or 1590_._185_._peg_._2835 or 1590_._185_._peg_._350 or 1590_._185_._peg_._684

215. trehalose 6-phosphate:phosphate b-D-glucosyltransferase, EC 2.4.1.216
   Phosphate + Trehalose 6-phosphate <=> D-glucose-6-phosphate + beta-D-Glucose 1-phosphate  (cytosol)
   Genes: 1590_._185_._peg_._27

216. 6-phospho-beta-glucosidase
   H2O + Salicin-6P => D-glucose-6-phosphate + Saligenin  (cytosol)
   Genes: 1590_._185_._peg_._2272 or 1590_._185_._peg_._2273 or 1590_._185_._peg_._2472 or 1590_._185_._peg_._2539 or 1590_._185_._peg_._2540 or 1590_._185_._peg_._2835 or 1590_._185_._peg_._350 or 1590_._185_._peg_._684

217. citrate oxaloacetate-lyase (forming acetate from the pro-S carboxymethyl group of citrate), EC 4.1.3.6
   Citrate <=> Acetate + Oxaloacetate  (cytosol)
   Genes: 1590_._185_._peg_._860 or 1590_._185_._peg_._861 or 1590_._185_._peg_._859

218. ATP:erythritol 4-phosphotransferase, EC 2.7.1.27
   ATP + Phycite <=> ADP + D-Erythritol 4-phosphate  (cytosol)
   Genes: 1590_._185_._peg_._334 or 1590_._185_._peg_._622

219. 3-Oxooctodecanoyl-ACP:malonyl-[acyl-carrier-protein] C-acyltransferase (decarboxylating), EC 2.3.1.0
   hexadecanoyl-acp + Malonyl-acyl-carrierprotein- => CO2 + ACP + 3-Oxooctodecanoyl-ACP  (cytosol)
   Genes: (1590_._185_._peg_._1311 or 1590_._185_._peg_._459) and 1590_._185_._peg_._1315

220. rxn04132
   H2O + 5-Hydroxyisourate => CO2 + H+ + (R)-Allantoin  (cytosol)

221. L-Lactate dehydrogenase (menaquinone), EC 1.1.2.3
   L-Lactate + Menaquinone 8 => Pyruvate + Menaquinol 8  (cytosol)
   Genes: 1590_._185_._peg_._1898 or 1590_._185_._peg_._317 or 1590_._185_._peg_._417 or 1590_._185_._peg_._854 or 1590_._185_._peg_._950

222. anteisopentadecanoyl-lipoteichoic acid synthesis (n=24), unlinked, D-alanine substituted
   24 ATP + 24 D-Alanine + Anteisopentadecanoyllipoteichoic acid (n=24), linked, unsubstituted => 24 PPi + 24 AMP + 47 H+ + Anteisopentadecanoyllipoteichoic acid (n=24), linked, D-alanine substituted  (cytosol)
   Genes: 1590_._185_._peg_._1612

223. Se-Adenosylselenohomocysteine hydrolase, EC 3.3.1.1
   H2O + Se-Adenosylselenohomocysteine <=> Adenosine + Selenohomocysteine  (cytosol)
   Genes: 1590_._185_._peg_._1299

224. L-Serine hydro-lyase (adding homocysteine), EC 4.2.1.22
   L-Serine + Selenohomocysteine <=> H2O + Selenocystathionine  (cytosol)
   Genes: 1590_._185_._peg_._217

225. ATP:protein-L-histidine N(pi)-phosphotransferase, EC 2.7.13.1
   ATP + Protein histidine <=> ADP + H+ + Protein N-pros-phosphohistidine  (cytosol)
   Genes: 1590_._185_._peg_._1808 or 1590_._185_._peg_._184 or 1590_._185_._peg_._276

226. isotetradecanoyl-lipoteichoic acid synthesis (n=24), linked, glucose substituted, EC 2.4.1.52
   24 UDP-glucose + Isotetradecanoyllipoteichoic acid (n=24), linked, unsubstituted <=> 24 UDP + Isotetradecanoyllipoteichoic acid (n=24), linked, glucose substituted  (cytosol)
   Genes: 1590_._185_._peg_._1002 or 1590_._185_._peg_._1003 or 1590_._185_._peg_._1004 or 1590_._185_._peg_._995

227. CDP-diacylglycerol synthetase (n-C18:1), EC 2.7.7.41
   CTP + 1,2-dioctadec-11-enoyl-sn-glycerol 3-phosphate <=> PPi + H+ + CDP-1,2-dioctadec-11-enoylglycerol  (cytosol)
   Genes: 1590_._185_._peg_._1641

228. rxn06750, EC 2.4.99.8
   CMP-N-acetylneuraminate + GM2 <=> CMP + H+ + GD2  (cytosol)
   Genes: 1590_._185_._peg_._1247

229. CDP-diacylglycerol synthetase (n-C16:0), EC 2.7.7.41
   CTP + 1,2-dihexadecanoyl-sn-glycerol 3-phosphate <=> PPi + H+ + CDP-1,2-dihexadecanoylglycerol  (cytosol)
   Genes: 1590_._185_._peg_._1641

230. PPTT, EC 2.5.1.-, 2.5.1.33
   Isopentenyldiphosphate + pendp => PPi + H+ + all-trans-Hexaprenyl diphosphate  (cytosol)
   Genes: (1590_._185_._peg_._820 or 1590_._185_._peg_._897) or 1590_._185_._peg_._821

231. trans-hexaprenyltranstransferase, EC 2.5.1.-, 2.5.1.30
   Isopentenyldiphosphate + all-trans-Hexaprenyl diphosphate => PPi + H+ + all-trans-Heptaprenyl diphosphate  (cytosol)
   Genes: (1590_._185_._peg_._820 or 1590_._185_._peg_._897) and 1590_._185_._peg_._821

232. rxn12008, EC 2.5.1.-
   Isopentenyldiphosphate + all-trans-Heptaprenyl diphosphate => PPi + H+ + Farnesylfarnesylgeraniol  (cytosol)

233. 4-methyl-trans-pent-2-enoyl-ACP:NAD+ oxidoreductase (A-specific), EC 1.3.1.0
   NADH + H+ + 4-methyl-trans-pent-2-enoyl-ACP => NAD + 4-methyl-pentanoyl-ACP  (cytosol)
   Genes: 1590_._185_._peg_._1321

234. 4-methyl-pentanoyl-ACP:malonyl-[acyl-carrier-protein] C-acyltransferase (decarboxylating), EC 2.3.1.0
   Malonyl-acyl-carrierprotein- + 4-methyl-pentanoyl-ACP => CO2 + ACP + 6-methyl-3-oxo-heptanoyl-ACP  (cytosol)
   Genes: (1590_._185_._peg_._1311 or 1590_._185_._peg_._459) and 1590_._185_._peg_._1315

235. 12-methyl-trans-tridec-2-enoyl-ACP:NAD+ oxidoreductase (A-specific), EC 1.3.1.0
   NADH + H+ + 12-methyl-trans-tridec-2-enoyl-ACP => NAD + 12-methyl-tridecanoyl-ACP  (cytosol)
   Genes: 1590_._185_._peg_._1321

236. 12-methyl-tridecanoyl-ACP:malonyl-[acyl-carrier-protein] C-acyltransferase (decarboxylating), EC 2.3.1.0
   Malonyl-acyl-carrierprotein- + 12-methyl-tridecanoyl-ACP => CO2 + ACP + 14-methyl-3-oxo-pentadecanoyl-ACP  (cytosol)
   Genes: (1590_._185_._peg_._1311 or 1590_._185_._peg_._459) and 1590_._185_._peg_._1315

237. [Protein]-L-serine epimerase, EC 5.1.1.16
   Protein serine <=> [Protein]-D-serine  (cytosol)
   Genes: 1590_._185_._peg_._1831

238. ADP:D-ribose-5-phosphate adenylyltransferase, EC 2.7.7.35
   ADP + ribose-5-phosphate <=> Phosphate + ADPribose  (cytosol)
   Genes: 1590_._185_._peg_._227 or 1590_._185_._peg_._952

239. CMP-N-acetylneuraminate:alpha-N-acetylneuraminyl-2,3-beta-D-galactoside alpha-2,8-N-acetylneuraminyltransferase, EC 2.4.99.8
   CMP-N-acetylneuraminate + alpha-N-Acetylneuraminyl-2,3-beta-D-galactosyl-R <=> CMP + H+ + alpha-N-Acetylneuraminyl-2,8-alpha-N-acetylneuraminyl-2,3-beta-D- galactosyl-R  (cytosol)
   Genes: 1590_._185_._peg_._1247

240. isohexadecanoyl-lipoteichoic acid synthesis (n=24), linked, glucose substituted, EC 2.4.1.52
   24 UDP-glucose + Isohexadecanoyllipoteichoic acid (n=24), linked, unsubstituted <=> 24 UDP + Isohexadecanoyllipoteichoic acid (n=24), linked, glucose substituted  (cytosol)
   Genes: 1590_._185_._peg_._1002 or 1590_._185_._peg_._1003 or 1590_._185_._peg_._1004 or 1590_._185_._peg_._995

241. Lysolecithin 2,3-acylmutase, EC 5.4.1.1
   3-Lysolecithin <=> 2-Lysolecithin  (cytosol)
   Genes: 1590_._185_._peg_._609

242. ADP:alpha-D-aldose-1-phosphate adenylyltransferase, EC 2.7.7.36
   ADP + beta-L-Aldose 1-phosphate <=> Phosphate + H+ + ADP-aldose  (cytosol)
   Genes: 1590_._185_._peg_._1054

243. isopentadecanoyl-phosphatidate cytidylyltransferase, EC 2.7.7.41
   CTP + 1,2-diisopentadecanoyl-sn-glycerol 3-phosphate <=> PPi + H+ + CDP-1,2-diisopentadecanoylglycerol  (cytosol)
   Genes: 1590_._185_._peg_._1641

244. Dihydrolipoamide:NAD+ oxidoreductase, EC 1.8.1.4
   NAD + Dihydrolipoamide <=> NADH + H+ + Lipoamide  (cytosol)
   Genes: 1590_._185_._peg_._1730

245. 6-phospho-beta-D-glucosyl-(1->4)-D-glucose 6-phosphoglucohydrolase, EC 3.2.1.86
   H2O + cellobiose 6-phoshate => D-Glucose + D-glucose-6-phosphate  (cytosol)
   Genes: (1590_._185_._peg_._2272 or 1590_._185_._peg_._2273 or 1590_._185_._peg_._2472 or 1590_._185_._peg_._2539 or 1590_._185_._peg_._2540 or 1590_._185_._peg_._2835 or 1590_._185_._peg_._350 or 1590_._185_._peg_._684) or (1590_._185_._peg_._2272 or 1590_._185_._peg_._2273 or 1590_._185_._peg_._2472 or 1590_._185_._peg_._2539 or 1590_._185_._peg_._2540 or 1590_._185_._peg_._2835 or 1590_._185_._peg_._350 or 1590_._185_._peg_._684)

246. 8-methyl-trans-non-2-enoyl-ACP:NAD+ oxidoreductase (A-specific), EC 1.3.1.0
   NADH + H+ + 8-methyl-trans-non-2-enoyl-ACP => NAD + 8-methyl-nonanoyl-ACP  (cytosol)
   Genes: 1590_._185_._peg_._1321

247. 8-methyl-nonanoyl-ACP:malonyl-[acyl-carrier-protein] C-acyltransferase (decarboxylating), EC 2.3.1.0
   Malonyl-acyl-carrierprotein- + 8-methyl-nonanoyl-ACP => CO2 + ACP + 10-methyl-3-oxo-undecanoyl-ACP  (cytosol)
   Genes: (1590_._185_._peg_._1311 or 1590_._185_._peg_._459) and 1590_._185_._peg_._1315

248. Undecaprenyl-diphospho-N-acetylmuramoyl-(N-acetylglucosamine)-, EC 6.3.1.2
   ATP + NH3 + Undecaprenyl-diphospho-N-acetylmuramoyl--N-acetylglucosamine-L-ala-D-glu-meso-2-6-diaminopimeloyl-D-ala-D-ala => ADP + Phosphate + H+ + Undecaprenyl-diphospho-N-acetylmuramoyl-(N-acetylglucosamine)-L-alanyl-D-glutaminyl-meso-2,6-diaminopimeloyl-D-alanyl-D-alanine  (cytosol)
   Genes: 1590_._185_._peg_._1228

249. CDP-glycerol:poly(glycerophosphate) glycerophosphotransferase, EC 2.7.8.12
   45 CDPglycerol + N-Acetyl-beta-D-mannosaminyl-1,4-N-acetyl-D- glucosaminyldiphosphoundecaprenol <=> 45 CMP + 45 H+ + Prenol-45n teichoic acid  (cytosol)
   Genes: 1590_._185_._peg_._229

250. Poly(glycerol-phosphate) alpha-glucosyltransferase, EC 2.4.1.52
   45 UDP-glucose + Prenol-45n teichoic acid <=> 45 UDP + Prenol-45n teichoic acid-glucose substituted  (cytosol)
   Genes: 1590_._185_._peg_._1002 or 1590_._185_._peg_._1003 or 1590_._185_._peg_._1004 or 1590_._185_._peg_._995

251. D-alanine-poly(phosphoribitol) ligase, EC 6.1.1.13
   45 ATP + 45 D-Alanine + Prenol-45n teichoic acid => 45 PPi + 45 AMP + 90 H+ + Prenol-45n teichoic acid-alanine substituted  (cytosol)
   Genes: 1590_._185_._peg_._1612 and 1590_._185_._peg_._1614 and 1590_._185_._peg_._1615

252. adenylate kinase (Inorganic triphosphate)
   AMP + Triphosphate <=> ADP + PPi  (cytosol)
   Genes: 1590_._185_._peg_._814

253. rxn04133
   H2O + 5-Hydroxyisourate => CO2 + H+ + Allantoin  (cytosol)

254. Acetamide amidohydrolase, EC 3.5.1.4
   H2O + Acetamide => NH3 + Acetate  (cytosol)
   Genes: 1590_._185_._peg_._343

255. hydrogen peroxide reductase (thioredoxin), EC 1.11.1.-
   H2O2 + trdrd => 2 H2O + trdox  (cytosol)
   Genes: Thioredoxin or Thioredoxin or Thioredoxin

256. trans-Octodec-2-enoyl-ACP:NAD+ oxidoreductase (A-specific), EC 1.3.1.0
   NADH + H+ + trans-Octodec-2-enoyl-ACP => NAD + Octodecanoyl-ACP  (cytosol)
   Genes: 1590_._185_._peg_._1321

257. rxn06759, EC 2.4.99.8
   CMP-N-acetylneuraminate + GM1 <=> CMP + H+ + GD1b  (cytosol)
   Genes: 1590_._185_._peg_._1247

258. CDP-diacylglycerol synthetase (n-C14:0), EC 2.7.7.41
   CTP + 1,2-ditetradecanoyl-sn-glycerol 3-phosphate <=> PPi + H+ + CDP-1,2-ditetradecanoylglycerol  (cytosol)
   Genes: 1590_._185_._peg_._1641

259. 2-dehydropantoate formaldehyde-lyase (3-methyl-2-oxobutanoate-forming), EC 2.1.2.11, 4.1.2.12
   2-Dehydropantoate <=> Formaldehyde + 3-Methyl-2-oxobutanoate  (cytosol)
   Genes: 1590_._185_._peg_._2221

260. formaldehyde:NAD+ oxidoreductase (mycothiol-formylating), EC 1.2.1.-, 1.2.1.66
   NAD + Formaldehyde + Mycothiol <=> NADH + H+ + S-Formylmycothiol  (cytosol)
   Genes: 1590_._185_._peg_._2109

261. rxn11584, EC 3.1.8.1
   H2O + Aryl dialkyl phosphate <=> H+ + Phenol + Dialkyl phosphate  (cytosol)
   Genes: 1590_._185_._peg_._512

262. Adenosine 3',5'-bisphosphate 3'-phosphohydrolase, EC 3.1.3.7
   H2O + Adenosine 3-5-bisphosphate => Phosphate + AMP  (cytosol)

263. 2-octaprenylphenol hydroxylase
   O2 + 2 2-Octaprenylphenol => 2 2-Octaprenyl-6-hydroxyphenol  (cytosol)

264. Lysophospholipase L2 (2-acylglycerophosphoethanolamine, n-C18:0), EC 3.1.1.5
   H+ + Glycerophosphoethanolamine + ocdca => H2O + 2-Acyl-sn-glycero-3-phosphoethanolamine (n-C18:0)  (cytosol)

265. Phospholipase A1 (phosphatidylethanolamine, n-C18:0) (periplasm), EC 3.1.1.32
   H+ + ocdca + 2-Acyl-sn-glycero-3-phosphoethanolamine (n-C18:0) => H2O + phosphatidylethanolamine dioctadecanoyl  (cytosol)

266. Squalene epoxidase, endoplasmic reticular (NAD)
   H2O + NAD + Squalene 2,3-oxide => NADH + O2 + H+ + Supraene  (cytosol)

267. TECA4S
   H2O + 30 UDP-glucose + 30 UDP-N-acetyl-D-galactosamine => 30 UDP + 30 H+ + 30 UMP + tcam  (cytosol)

268. Lysophospholipase L1 (2-acylglycerophosphoglycerol, n-C18:0) (periplasm), EC 3.1.1.5
   H+ + ocdca + Glycerophosphoglycerol => H2O + 1-Acyl-sn-glycero-3-phosphoglycerol octadecanoyl  (cytosol)

269. Phospholipase A2 (phosphatidylglycerol, n-C18:0) (periplasm), EC 3.1.1.4
   H+ + ocdca + 1-Acyl-sn-glycero-3-phosphoglycerol octadecanoyl => H2O + Phosphatidylglycerol dioctadecanoyl  (cytosol)

270. stearoyl-cardiolipin synthase
   2 Phosphatidylglycerol dioctadecanoyl => Glycerol + Stearoylcardiolipin (B. subtilis)  (cytosol)

271. 2-octaprenyl-6-methoxyphenol hydroxylase
   O2 + 2-Octaprenyl-6-methoxyphenol => H2O + 2-Octaprenyl-6-methoxy-1,4-benzoquinone  (cytosol)

272. Methyltransferase, EC 2.1.1.-
   S-Adenosyl-L-methionine + Tetrahydropteroyltri-L-glutamate => S-Adenosyl-homocysteine + H+ + 5-Methyltetrahydropteroyltri-L-glutamate  (cytosol)
   Genes: 1590_._185_._peg_._1051 or 1590_._185_._peg_._1471

273. S-Adenosyl-L-methionine:unsaturated-phospholipid methyltransferase (methenylating), EC 2.1.1.16
   S-Adenosyl-L-methionine + Phospholipid olefinic fatty acid <=> S-Adenosyl-homocysteine + H+ + Phospholipid methylene fatty acid  (cytosol)
   Genes: 1590_._185_._peg_._2758

274. S-adenosylmethione:2-demthylmenaquinone methyltransferase (menaquinone 7)
   S-Adenosyl-homocysteine + H+ + Menaquinone 7 => S-Adenosyl-L-methionine + 2dmmq7  (cytosol)

275. 1,4-dihydroxy-2-naphthoate octaprenyltransferase
   NADH + CO2 + PPi + H+ + 2dmmq7 => NAD + 1-4-Dihydroxy-2-naphthoate + all-trans-Heptaprenyl diphosphate  (cytosol)

276. ADP:alpha-D-aldose-1-phosphate adenylyltransferase, EC 2.7.7.36
   ADP + Glucose-1-phosphate <=> Phosphate + ADPglucose  (cytosol)
   Genes: 1590_._185_._peg_._1054

277. glycogen synthase (ADPGlc), EC 2.4.1.21
   ADPglucose + glycogen(n-1) <=> ADP + Glycogen  (cytosol)
   Genes: 1590_._185_._peg_._20

278. 1,4-alpha-glucan-branching enzyme
   Phosphate + Glycogen <=> Glucose-1-phosphate + glycogen(n-1)  (cytosol)
   Genes: 1590_._185_._peg_._21

279. biotin-carboxyl-carrier-protein:carbon-dioxide ligase (ADP-forming), EC 6.3.4.14
   ATP + H2CO3 + Holo-[carboxylase] <=> ADP + Phosphate + H+ + Carboxybiotin-carboxyl-carrier protein  (cytosol)
   Genes: (1590_._185_._peg_._1318 or 1590_._185_._peg_._461) and (1590_._185_._peg_._301 or 1590_._185_._peg_._640)

280. Acetyl-CoA:carbon-dioxide ligase (ADP-forming), EC 6.4.1.2
   Acetyl-CoA + Carboxybiotin-carboxyl-carrier protein => Malonyl-CoA + Holo-[carboxylase]  (cytosol)
   Genes: (1590_._185_._peg_._1319 or 1590_._185_._peg_._462) and (1590_._185_._peg_._1320 or 1590_._185_._peg_._463)